# Alanine, aspartate and glutamate metabolism - Dehalococcoides mccartyi CG4
KEGG pathway dmy00250
Organism: Dehalococcoides mccartyi CG4 (Prokaryotes > Bacteria > Chloroflexota > Dehalococcoides)
Projected from a reference pathway through KEGG orthologs, so not all of it need apply to this organism.
Class: Metabolism > Amino acid metabolism

Reactions:
* L-Glutamate <=> Ammonia + 2-Oxoglutarate. L-Glutamate + NADP+ + H2O <=> 2-Oxoglutarate + Ammonia + NADPH + H+ (R00248, EC 1.4.1.13). Catalysed by glutamate synthase (NADPH) small chain: X793_00190.
* L-Glutamine + 2-Oxoglutarate => L-Glutamate. 2 L-Glutamate + NADP+ <=> L-Glutamine + 2-Oxoglutarate + NADPH + H+ (R00114, EC 1.4.1.13). Catalysed by glutamate synthase (NADPH) small chain: X793_00190.
* L-Glutamate => L-Glutamine. ATP + L-Glutamate + Ammonia <=> ADP + Orthophosphate + L-Glutamine (R00253, EC 6.3.1.2). Catalysed by glutamine synthetase: X793_05060, X793_06945.
* L-Glutamine => Ammonia + L-Glutamate. L-Glutamine + H2O <=> L-Glutamate + Ammonia (R00256, EC 3.5.1.2, 6.3.5.5). Catalysed by carbamoyl-phosphate synthase large subunit: X793_05440; carbamoyl-phosphate synthase small subunit: X793_05435; phosphoribosylformylglycinamidine synthase subunit PurQ / glutaminase: X793_01575.
* L-Glutamine => Carbamoyl phosphate. 2 ATP + L-Glutamine + HCO3- + H2O <=> 2 ADP + Orthophosphate + L-Glutamate + Carbamoyl phosphate (R00575, EC 6.3.5.5). Catalysed by carbamoyl-phosphate synthase large subunit: X793_05440; carbamoyl-phosphate synthase small subunit: X793_05435.
* L-Glutamine => D-Glucosamine 6-phosphate. L-Glutamine + D-Fructose 6-phosphate <=> L-Glutamate + D-Glucosamine 6-phosphate (R00768, EC 2.6.1.16). Catalysed by glutamine---fructose-6-phosphate transaminase (isomerizing): X793_02330.
* L-Glutamine => 5-Phosphoribosylamine. 5-Phosphoribosylamine + Diphosphate + L-Glutamate <=> L-Glutamine + 5-Phospho-alpha-D-ribose 1-diphosphate + H2O (R01072, EC 2.4.2.14). Catalysed by amidophosphoribosyltransferase: X793_06490.
* L-Aspartate => Oxaloacetate. L-Aspartate + H2O + Oxygen <=> Oxaloacetate + Ammonia + Hydrogen peroxide (R00357, EC 1.4.3.16). Catalysed by L-aspartate oxidase: X793_06335.
* L-Aspartate => N6-(1,2-Dicarboxyethyl)-AMP. GTP + IMP + L-Aspartate <=> GDP + Orthophosphate + N6-(1,2-Dicarboxyethyl)-AMP (R01135, EC 6.3.4.4). Catalysed by adenylosuccinate synthase: X793_04610.
* N6-(1,2-Dicarboxyethyl)-AMP => Fumarate. N6-(1,2-Dicarboxyethyl)-AMP <=> Fumarate + AMP (R01083, EC 4.3.2.2). Catalysed by adenylosuccinate lyase: X793_04080.
* L-Aspartate => N-Carbamoyl-L-aspartate. Carbamoyl phosphate + L-Aspartate <=> Orthophosphate + N-Carbamoyl-L-aspartate (R01397, EC 2.1.3.2). Catalysed by aspartate carbamoyltransferase catalytic subunit: pyrB (X793_05425).
* L-Aspartate => N-(L-Arginino)succinate. ATP + L-Citrulline + L-Aspartate <=> AMP + Diphosphate + N-(L-Arginino)succinate (R01954, EC 6.3.4.5). Catalysed by argininosuccinate synthase: X793_05760.
* N-(L-Arginino)succinate => Fumarate. N-(L-Arginino)succinate <=> Fumarate + L-Arginine (R01086, EC 4.3.2.1). Catalysed by argininosuccinate lyase: X793_05765.
